A KEGG organism pathway
Organism: Granulibacter bethesdensis CGDNIH2 (Prokaryotes > Bacteria > Alphaproteobacteria > Granulibacter)
Projected from a reference pathway through KEGG orthologs, so not all of it need apply to this organism.
Only part of this genome's gene assignments is listed here. (part 1 of 2)

## Reaction sequence 1
(1) beta-D-Glucose 6-phosphate <=> D-Glucono-1,5-lactone 6-phosphate. beta-D-Glucose 6-phosphate + NADP+ <=> D-Glucono-1,5-lactone 6-phosphate + NADPH + H+ (R02736, EC 1.1.1.363, 1.1.1.49). Catalysed by glucose-6-phosphate 1-dehydrogenase: GbCGDNIH2_0798, GbCGDNIH2_0853. Alternatively: beta-D-Glucose 6-phosphate + NAD+ <=> D-Glucono-1,5-lactone 6-phosphate + NADH + H+ (R10907, EC 1.1.1.363). Catalysed by glucose-6-phosphate 1-dehydrogenase: GbCGDNIH2_0798, GbCGDNIH2_0853.
(2) D-Glucono-1,5-lactone 6-phosphate <=> 6-Phospho-D-gluconate. D-Glucono-1,5-lactone 6-phosphate + H2O <=> 6-Phospho-D-gluconate (R02035, EC 3.1.1.31). Catalysed by 6-phosphogluconolactonase: GbCGDNIH2_0851.
(3) 6-Phospho-D-gluconate <=> D-Ribulose 5-phosphate. 6-Phospho-D-gluconate + NADP+ <=> D-Ribulose 5-phosphate + CO2 + NADPH + H+ (R01528, EC 1.1.1.44). Catalysed by 6-phosphogluconate dehydrogenase: GbCGDNIH2_0854. Alternatively: 6-Phospho-D-gluconate + NAD+ <=> D-Ribulose 5-phosphate + CO2 + NADH + H+ (R10221, EC 1.1.1.343). Catalysed by 6-phosphogluconate dehydrogenase: GbCGDNIH2_0854.
(4) D-Ribulose 5-phosphate <=> D-Xylulose 5-phosphate (R01529, EC 5.1.3.1). Catalysed by ribulose-phosphate 3-epimerase: GbCGDNIH2_2141.
(5) From the product of step 3: D-Ribulose 5-phosphate <=> D-Ribose 5-phosphate. D-Ribose 5-phosphate <=> D-Ribulose 5-phosphate (R01056, EC 5.3.1.6). Catalysed by ribose 5-phosphate isomerase A: GbCGDNIH2_0858.
(6) D-Ribose 5-phosphate + D-Xylulose 5-phosphate <=> Sedoheptulose 7-phosphate + D-Glyceraldehyde 3-phosphate. Sedoheptulose 7-phosphate + D-Glyceraldehyde 3-phosphate <=> D-Ribose 5-phosphate + D-Xylulose 5-phosphate (R01641, EC 2.2.1.1). Catalysed by transketolase: GbCGDNIH2_0856.
(7) Sedoheptulose 7-phosphate + D-Glyceraldehyde 3-phosphate <=> D-Erythrose 4-phosphate + D-Fructose 6-phosphate (R08575, EC 2.2.1.2). Catalysed by transaldolase / glucose-6-phosphate isomerase: GbCGDNIH2_0855.
(8) D-Erythrose 4-phosphate + D-Xylulose 5-phosphate <=> D-Fructose 6-phosphate + D-Glyceraldehyde 3-phosphate. D-Fructose 6-phosphate + D-Glyceraldehyde 3-phosphate <=> D-Erythrose 4-phosphate + D-Xylulose 5-phosphate (R01067, EC 2.2.1.1). Catalysed by transketolase: GbCGDNIH2_0856.
(9) D-Fructose 6-phosphate <=> alpha-D-Glucose 6-phosphate. alpha-D-Glucose 6-phosphate <=> D-Fructose 6-phosphate (R13199, EC 5.3.1.9). Catalysed by transaldolase / glucose-6-phosphate isomerase: GbCGDNIH2_0855.
(10) alpha-D-Glucose 6-phosphate <=> beta-D-Glucose 6-phosphate (R02739, EC 5.3.1.9). Catalysed by transaldolase / glucose-6-phosphate isomerase: GbCGDNIH2_0855.

## Reaction sequence 2
(1) Glycine <=> L-Serine. 5,10-Methylenetetrahydrofolate + Glycine + H2O <=> Tetrahydrofolate + L-Serine (R00945, EC 2.1.2.1). Catalysed by glycine hydroxymethyltransferase: GbCGDNIH2_1008.
(2) L-Serine <=> Hydroxypyruvate. L-Serine + Glyoxylate <=> Hydroxypyruvate + Glycine (R00588, EC 2.6.1.45). Catalysed by alanine-glyoxylate transaminase / serine-glyoxylate transaminase / serine-pyruvate transaminase: GbCGDNIH2_0048.
(3) Hydroxypyruvate <=> D-Glycerate. D-Glycerate + NAD+ <=> Hydroxypyruvate + NADH + H+ (R01388, EC 1.1.1.29). Catalysed by glycerate dehydrogenase: GbCGDNIH2_0049.
(4) D-Glycerate <=> 2-Phospho-D-glycerate. D-Glycerate + ATP <=> 2-Phospho-D-glycerate + ADP (R08572, EC 2.7.1.165). Catalysed by glycerate 2-kinase: GbCGDNIH2_0364.
(5) 2-Phospho-D-glycerate <=> Phosphoenolpyruvate. 2-Phospho-D-glycerate <=> Phosphoenolpyruvate + H2O (R00658, EC 4.2.1.11). Catalysed by enolase 1/2/3: GbCGDNIH2_1181.
(6) Phosphoenolpyruvate <=> Oxaloacetate. Orthophosphate + Oxaloacetate <=> H2O + Phosphoenolpyruvate + CO2 (R00345, EC 4.1.1.31). Catalysed by phosphoenolpyruvate carboxylase: GbCGDNIH2_0054, GbCGDNIH2_1334.
(7) Oxaloacetate <=> (S)-Malate. (S)-Malate + NAD+ <=> Oxaloacetate + NADH + H+ (R00342, EC 1.1.1.37). Catalysed by malate dehydrogenase: GbCGDNIH2_2071.
(8) (S)-Malate <=> L-Malyl-CoA. ATP + (S)-Malate + CoA <=> ADP + Orthophosphate + L-Malyl-CoA (R01256, EC 6.2.1.9). Catalysed by malate-CoA ligase subunit alpha: GbCGDNIH2_0053; malate-CoA ligase subunit beta: GbCGDNIH2_0052.
(9) L-Malyl-CoA <=> Glyoxylate. L-Malyl-CoA <=> Acetyl-CoA + Glyoxylate (R00473, EC 4.1.3.24). Catalysed by malyl-CoA/(S)-citramalyl-CoA lyase: GbCGDNIH2_0055.
(10) Glyoxylate <=> Glycine. Reaction R00588 (GbCGDNIH2_0048), as in step 2 of reaction sequence 2.

## Reaction sequence 3
(1) beta-D-Glucose 6-phosphate <=> D-Glucono-1,5-lactone 6-phosphate. Reaction R02736 (GbCGDNIH2_0798, GbCGDNIH2_0853), as in step 1 of reaction sequence 1.
(2) D-Glucono-1,5-lactone 6-phosphate <=> 6-Phospho-D-gluconate. Reaction R02035 (GbCGDNIH2_0851), as in step 2 of reaction sequence 1.
(3) 6-Phospho-D-gluconate <=> 2-Dehydro-3-deoxy-6-phospho-D-gluconate. 6-Phospho-D-gluconate <=> 2-Dehydro-3-deoxy-6-phospho-D-gluconate + H2O (R02036, EC 4.2.1.12). Catalysed by phosphogluconate dehydratase: GbCGDNIH2_2043.
(4) 2-Dehydro-3-deoxy-6-phospho-D-gluconate <=> D-Glyceraldehyde 3-phosphate + Pyruvate (R05605, EC 4.1.2.14). Catalysed by 2-dehydro-3-deoxyphosphogluconate aldolase / (4S)-4-hydroxy-2-oxoglutarate aldolase: GbCGDNIH2_2044.

## Reaction sequence 4
(1) Sulfate <=> Adenylyl sulfate. ATP + Sulfate <=> Diphosphate + Adenylyl sulfate (R00529, EC 2.7.7.4). Catalysed by bifunctional enzyme CysN/CysC: GbCGDNIH2_2160; sulfate adenylyltransferase subunit 2: GbCGDNIH2_1847.
(2) Adenylyl sulfate <=> 3'-Phosphoadenylyl sulfate. ATP + Adenylyl sulfate <=> ADP + 3'-Phosphoadenylyl sulfate (R00509, EC 2.7.1.25). Catalysed by bifunctional enzyme CysN/CysC: GbCGDNIH2_2160.
(3) 3'-Phosphoadenylyl sulfate <=> Sulfite. Thioredoxin + 3'-Phosphoadenylyl sulfate <=> Thioredoxin disulfide + Sulfite + Adenosine 3',5'-bisphosphate (R02021, EC 1.8.4.8). Catalysed by phosphoadenosine phosphosulfate reductase: GbCGDNIH2_0530.
(4) Sulfite <=> Hydrogen sulfide. Hydrogen sulfide + 6 Oxidized ferredoxin + 3 H2O <=> Sulfite + 6 Reduced ferredoxin + 6 H+ (R00859, EC 1.8.7.1). Catalysed by sulfite reductase (ferredoxin): GbCGDNIH2_0909.

## Reaction sequence 5 (genes listed for only part of it)
(1) Nitrate <=> Nitrite. Reaction R00791 or R00794 or R00796 or R00798.
(2) Nitrite <=> Ammonia. Ammonia + 3 NAD+ + 2 H2O <=> Nitrite + 3 NADH + 3 H+ (R00787, EC 1.7.1.4). Catalysed by nitrite reductase [NAD(P)H] small subunit: GbCGDNIH2_1726; nitrite reductase [NAD(P)H] large subunit: GbCGDNIH2_1727. Alternatively: Ammonia + 3 NADP+ + 2 H2O <=> Nitrite + 3 NADPH + 3 H+ (R00789, EC 1.7.1.4). Catalysed by nitrite reductase [NAD(P)H] small subunit: GbCGDNIH2_1726; nitrite reductase [NAD(P)H] large subunit: GbCGDNIH2_1727.

## Reaction sequence 6 (genes listed for only part of it)
(1) CO2 + D-Ribulose 1,5-bisphosphate <=> 3-Phospho-D-glycerate. Reaction R00024.
(2) 3-Phospho-D-glycerate <=> 3-Phospho-D-glyceroyl phosphate. ATP + 3-Phospho-D-glycerate <=> ADP + 3-Phospho-D-glyceroyl phosphate (R01512, EC 2.7.2.3). Catalysed by phosphoglycerate kinase: GbCGDNIH2_0312.
(3) 3-Phospho-D-glyceroyl phosphate <=> D-Glyceraldehyde 3-phosphate. D-Glyceraldehyde 3-phosphate + Orthophosphate + NAD+ <=> 3-Phospho-D-glyceroyl phosphate + NADH + H+ (R01061, EC 1.2.1.12). Catalysed by glyceraldehyde 3-phosphate dehydrogenase (phosphorylating): GbCGDNIH2_0311.
(4) D-Glyceraldehyde 3-phosphate <=> Glycerone phosphate (R01015, EC 5.3.1.1). Catalysed by triosephosphate isomerase (TIM): GbCGDNIH2_0826.
(5) D-Glyceraldehyde 3-phosphate + Glycerone phosphate <=> D-Fructose 1,6-bisphosphate. D-Fructose 1,6-bisphosphate <=> Glycerone phosphate + D-Glyceraldehyde 3-phosphate (R01068, EC 4.1.2.13). Catalysed by fructose-bisphosphate aldolase, class I: GbCGDNIH2_1090.
(6) D-Fructose 1,6-bisphosphate <=> D-Fructose 6-phosphate. D-Fructose 1,6-bisphosphate + H2O <=> D-Fructose 6-phosphate + Orthophosphate (R00762, EC 3.1.3.11). Catalysed by fructose-1,6-bisphosphatase II / sedoheptulose-1,7-bisphosphatase: GbCGDNIH2_1399.
(7) D-Fructose 6-phosphate + D-Glyceraldehyde 3-phosphate <=> D-Erythrose 4-phosphate + D-Xylulose 5-phosphate. Reaction R01067 (GbCGDNIH2_0856), as in step 8 of reaction sequence 1.
(8) D-Erythrose 4-phosphate + Glycerone phosphate <=> Sedoheptulose 1,7-bisphosphate. Sedoheptulose 1,7-bisphosphate <=> Glycerone phosphate + D-Erythrose 4-phosphate (R01829, EC 4.1.2.13). Catalysed by fructose-bisphosphate aldolase, class I: GbCGDNIH2_1090.
(9) From the product of step 7: D-Erythrose 4-phosphate + D-Fructose 6-phosphate <=> Sedoheptulose 7-phosphate + D-Glyceraldehyde 3-phosphate. Reaction R08575 (GbCGDNIH2_0855), as in step 7 of reaction sequence 1.
(10) From the product of step 8: Sedoheptulose 1,7-bisphosphate <=> Sedoheptulose 7-phosphate. Sedoheptulose 1,7-bisphosphate + H2O <=> Sedoheptulose 7-phosphate + Orthophosphate (R01845, EC 3.1.3.11, 3.1.3.37). Catalysed by fructose-1,6-bisphosphatase II / sedoheptulose-1,7-bisphosphatase: GbCGDNIH2_1399.
(11) Sedoheptulose 7-phosphate + D-Glyceraldehyde 3-phosphate <=> D-Ribose 5-phosphate + D-Xylulose 5-phosphate. Reaction R01641 (GbCGDNIH2_0856), as in step 6 of reaction sequence 1.
(12) D-Ribose 5-phosphate <=> D-Ribulose 5-phosphate. Reaction R01056 (GbCGDNIH2_0858), as in step 5 of reaction sequence 1.
(13) From the product of step 11: D-Xylulose 5-phosphate <=> D-Ribulose 5-phosphate. Reaction R01529 (GbCGDNIH2_2141), as in step 4 of reaction sequence 1.
(14) D-Ribulose 5-phosphate <=> D-Ribulose 1,5-bisphosphate. ATP + D-Ribulose 5-phosphate <=> ADP + D-Ribulose 1,5-bisphosphate (R01523, EC 2.7.1.19). Catalysed by phosphoribulokinase: GbCGDNIH2_2139.

## Reaction sequence 7 (genes listed for only part of it)
(1) Acetyl-CoA <=> Pyruvate. Reaction R01196 or R10866.
(2) Pyruvate <=> Phosphoenolpyruvate. ATP + Pyruvate + Orthophosphate <=> AMP + Phosphoenolpyruvate + Diphosphate (R00206, EC 2.7.9.1). Catalysed by pyruvate, orthophosphate dikinase: GbCGDNIH2_2098.
(3) Phosphoenolpyruvate <=> Oxaloacetate. Reaction R00345 (GbCGDNIH2_0054, GbCGDNIH2_1334), as in step 6 of reaction sequence 2.
(4) Oxaloacetate <=> (S)-Malate. Reaction R00342 (GbCGDNIH2_2071), as in step 7 of reaction sequence 2.
(5) (S)-Malate <=> Fumarate. (S)-Malate <=> Fumarate + H2O (R01082, EC 4.2.1.2). Catalysed by fumarate hydratase, class I: GbCGDNIH2_1807; fumarate hydratase, class II: GbCGDNIH2_1041.
(6) Fumarate <=> Succinate. Quinone + Succinate <=> Hydroquinone + Fumarate (R02164, EC 1.3.5.1). Catalysed by succinate dehydrogenase flavoprotein subunit: GbCGDNIH2_2078; succinate dehydrogenase iron-sulfur subunit: GbCGDNIH2_2077.
(7) Succinate <=> Succinyl-CoA. ATP + Succinate + CoA <=> ADP + Orthophosphate + Succinyl-CoA (R00405, EC 6.2.1.5). Catalysed by succinyl-CoA synthetase alpha subunit: GbCGDNIH2_2069; succinyl-CoA synthetase beta subunit: GbCGDNIH2_2070.
(8) Succinyl-CoA <=> 2-Oxoglutarate. Reaction R01197.
(9) 2-Oxoglutarate <=> Isocitrate. Isocitrate + NADP+ <=> 2-Oxoglutarate + CO2 + NADPH + H+ (R00267, EC 1.1.1.42). Catalysed by isocitrate dehydrogenase: GbCGDNIH2_1366.
(10) Isocitrate <=> cis-Aconitate. Isocitrate <=> cis-Aconitate + H2O (R01900, EC 4.2.1.3). Catalysed by aconitate hydratase A / 2-methylisocitrate dehydratase: GbCGDNIH2_0404.
(11) cis-Aconitate <=> Citrate. Citrate <=> cis-Aconitate + H2O (R01325, EC 4.2.1.3). Catalysed by aconitate hydratase A / 2-methylisocitrate dehydratase: GbCGDNIH2_0404.
(12) Citrate <=> (3S)-Citryl-CoA. Reaction R01322.
(13) (3S)-Citryl-CoA <=> Oxaloacetate + Acetyl-CoA. Reaction R00354.

## Reaction sequence 8 (genes listed for only part of it)
(1) Oxaloacetate + Propanoyl-CoA <=> 2-Methylcitrate. Reaction R00931.
(2) 2-Methylcitrate <=> 2-Methyl-trans-aconitate. Reaction R11263.
(3) 2-Methyl-trans-aconitate <=> (Z)-But-2-ene-1,2,3-tricarboxylate. Reaction R11264.
(4) (Z)-But-2-ene-1,2,3-tricarboxylate <=> (2S,3R)-3-Hydroxybutane-1,2,3-tricarboxylate. (2S,3R)-3-Hydroxybutane-1,2,3-tricarboxylate <=> (Z)-But-2-ene-1,2,3-tricarboxylate + H2O (R04425, EC 4.2.1.99). Catalysed by aconitate hydratase A / 2-methylisocitrate dehydratase: GbCGDNIH2_0404.
(5) (2S,3R)-3-Hydroxybutane-1,2,3-tricarboxylate <=> Succinate. (2S,3R)-3-Hydroxybutane-1,2,3-tricarboxylate <=> Pyruvate + Succinate (R00409, EC 4.1.3.30). Catalysed by isocitrate/methylisocitrate lyase: GbCGDNIH2_0486.
(6) Succinate <=> Fumarate. Reaction R02164 (GbCGDNIH2_2078, GbCGDNIH2_2077), as in step 6 of reaction sequence 7.
(7) Fumarate <=> (S)-Malate. Reaction R01082 (GbCGDNIH2_1807, GbCGDNIH2_1041), as in step 5 of reaction sequence 7.
(8) (S)-Malate <=> Oxaloacetate. Reaction R00342 (GbCGDNIH2_2071), as in step 7 of reaction sequence 2. Alternatively: (S)-Malate + Quinone <=> Oxaloacetate + Hydroquinone (R00361, EC 1.1.5.4). Catalysed by malate dehydrogenase (quinone): GbCGDNIH2_1044.

## Further reactions
  Acetyl-CoA <=> Malonyl-CoA. ATP + Acetyl-CoA + HCO3- <=> ADP + Orthophosphate + Malonyl-CoA (R00742, EC 6.4.1.2). Catalysed by acetyl-CoA carboxylase, biotin carboxylase subunit: GbCGDNIH2_1957; acetyl-CoA carboxylase carboxyl transferase subunit alpha: GbCGDNIH2_0618; acetyl-CoA carboxylase carboxyl transferase subunit beta: GbCGDNIH2_2013; acetyl-CoA carboxylase biotin carboxyl carrier protein: GbCGDNIH2_1958.
  Propanoyl-CoA <=> L-erythro-3-Methylmalyl-CoA. Propanoyl-CoA + Glyoxylate <=> L-erythro-3-Methylmalyl-CoA (R00934, EC 4.1.3.24). Catalysed by malyl-CoA/(S)-citramalyl-CoA lyase: GbCGDNIH2_0055.
  (3S)-Citramalyl-CoA <=> Acetyl-CoA + Pyruvate (R00237, EC 4.1.3.25). Catalysed by malyl-CoA/(S)-citramalyl-CoA lyase: GbCGDNIH2_0055.
  Acetoacetyl-CoA <=> Acetyl-CoA. 2 Acetyl-CoA <=> CoA + Acetoacetyl-CoA (R00238, EC 2.3.1.9). Catalysed by acetyl-CoA C-acetyltransferase: GbCGDNIH2_0447.
  Acetoacetyl-CoA <=> (R)-3-Hydroxybutanoyl-CoA. (R)-3-Hydroxybutanoyl-CoA + NADP+ <=> Acetoacetyl-CoA + NADPH + H+ (R01977, EC 1.1.1.36). Catalysed by acetoacetyl-CoA reductase: GbCGDNIH2_0449.
  Oxaloacetate + Acetyl-CoA <=> Citrate. Citrate + CoA <=> Acetyl-CoA + H2O + Oxaloacetate (R00351, EC 2.3.3.1). Catalysed by citrate synthase: GbCGDNIH2_0896.
  Isocitrate <=> Oxalosuccinate. Isocitrate + NADP+ <=> Oxalosuccinate + NADPH + H+ (R01899, EC 1.1.1.42). Catalysed by isocitrate dehydrogenase: GbCGDNIH2_1366.
  Oxalosuccinate <=> 2-Oxoglutarate. Oxalosuccinate <=> 2-Oxoglutarate + CO2 (R00268, EC 1.1.1.42). Catalysed by isocitrate dehydrogenase: GbCGDNIH2_1366.
  2-Oxoglutarate <=> L-Glutamate. L-Glutamate + NADP+ + H2O <=> 2-Oxoglutarate + Ammonia + NADPH + H+ (R00248, EC 1.4.1.13). Catalysed by glutamate synthase (NADPH) large chain: GbCGDNIH2_0704; glutamate synthase (NADPH) small chain: GbCGDNIH2_0703.
  5-Oxopentanoate <=> Glutarate. 5-Oxopentanoate + NAD+ + H2O <=> Glutarate + NADH + H+ (R02401, EC 1.2.1.20). Catalysed by succinate-semialdehyde dehydrogenase / glutarate-semialdehyde dehydrogenase: GbCGDNIH2_1537.
  (3S)-3-Hydroxyadipyl-CoA <=> 3-Oxoadipyl-CoA. (3S)-3-Hydroxyadipyl-CoA + NAD+ <=> 3-Oxoadipyl-CoA + NADH + H+ (R06941, EC 1.1.1.157). Catalysed by 3-hydroxybutyryl-CoA dehydrogenase: GbCGDNIH2_2092.
  CO2 <=> Formylmethanofuran. Formylmethanofuran + 2 Oxidized ferredoxin + H2O <=> Methanofuran + 2 Reduced ferredoxin + CO2 + 2 H+ (R03015, EC 1.2.7.12). Catalysed by formylmethanofuran dehydrogenase subunit A: GbCGDNIH2_0779; formylmethanofuran dehydrogenase subunit B: GbCGDNIH2_0778; formylmethanofuran dehydrogenase subunit C: GbCGDNIH2_0781.
  Formylmethanofuran <=> 5-Formyl-5,6,7,8-tetrahydromethanopterin. Formylmethanofuran + 5,6,7,8-Tetrahydromethanopterin <=> Methanofuran + 5-Formyl-5,6,7,8-tetrahydromethanopterin (R03390, EC 2.3.1.101). Catalysed by formylmethanofuran--tetrahydromethanopterin N-formyltransferase: GbCGDNIH2_0780.
  5-Formyl-5,6,7,8-tetrahydromethanopterin <=> 5,10-Methenyltetrahydromethanopterin. 5,10-Methenyltetrahydromethanopterin + H2O <=> 5-Formyl-5,6,7,8-tetrahydromethanopterin + H+ (R03464, EC 3.5.4.27). Catalysed by methenyltetrahydromethanopterin cyclohydrolase: GbCGDNIH2_0773.
  Acetate <=> Acetyl-CoA. ATP + Acetate + CoA <=> AMP + Diphosphate + Acetyl-CoA (R00235, EC 6.2.1.1). Catalysed by acetyl-CoA synthetase: GbCGDNIH2_0265.
  Formate + Tetrahydrofolate <=> 10-Formyltetrahydrofolate. Tetrahydrofolate + Formate + ATP <=> ADP + Orthophosphate + 10-Formyltetrahydrofolate (R00943, EC 6.3.4.3). Catalysed by formate--tetrahydrofolate ligase: GbCGDNIH2_0047.
  5,10-Methenyltetrahydrofolate <=> 5,10-Methylenetetrahydrofolate. 5,10-Methylenetetrahydrofolate + NADP+ <=> 5,10-Methenyltetrahydrofolate + NADPH (R01220, EC 1.5.1.5). Catalysed by methylenetetrahydrofolate/methylenetetrahydromethanopterin dehydrogenase (NADP+): GbCGDNIH2_0050.
  5,10-Methylenetetrahydrofolate <=> 5-Methyltetrahydrofolate. 5-Methyltetrahydrofolate + NAD+ <=> 5,10-Methylenetetrahydrofolate + NADH + H+ (R07168, EC 1.5.1.54). Catalysed by methylenetetrahydrofolate reductase (NADH): GbCGDNIH2_0206.
  (2R)-3-Sulfolactate <=> 3-Sulfopyruvate. (2R)-3-Sulfolactate + NAD+ <=> 3-Sulfopyruvate + NADH + H+ (R07136, EC 1.1.1.37). Catalysed by malate dehydrogenase: GbCGDNIH2_2071.
  L-Aspartate <=> 4-Phospho-L-aspartate. ATP + L-Aspartate <=> ADP + 4-Phospho-L-aspartate (R00480, EC 2.7.2.4). Catalysed by aspartate kinase: GbCGDNIH2_0600.
  4-Phospho-L-aspartate <=> L-Aspartate 4-semialdehyde. L-Aspartate 4-semialdehyde + Orthophosphate + NADP+ <=> 4-Phospho-L-aspartate + NADPH + H+ (R02291, EC 1.2.1.11). Catalysed by aspartate-semialdehyde dehydrogenase: GbCGDNIH2_2081.
  2-Oxo-2,3-dihydrofuran-5-acetate <=> 3-Oxoadipate. 2-Oxo-2,3-dihydrofuran-5-acetate + H2O <=> 3-Oxoadipate (R02991, EC 3.1.1.24). Catalysed by 3-oxoadipate enol-lactonase / 4-carboxymuconolactone decarboxylase: GbCGDNIH2_0525.
  Methanol <=> Formaldehyde. Methanol + 2 Ferricytochrome cL <=> Formaldehyde + 2 Ferrocytochrome cL + 2 H+ (R01146, EC 1.1.2.10, 1.1.2.7). Catalysed by methanol dehydrogenase (cytochrome c) subunit 1: GbCGDNIH2_0344; methanol dehydrogenase (cytochrome c) subunit 2: GbCGDNIH2_0347; lanthanide-dependent methanol dehydrogenase: GbCGDNIH2_0122, GbCGDNIH2_0651, GbCGDNIH2_1922.
  Thiosulfate <=> Tetrathionate. 2 Thiosulfate + 2 Ferricytochrome c <=> Tetrathionate + 2 Ferrocytochrome c (R00029, EC 1.8.2.2). Catalysed by thiosulfate dehydrogenase: GbCGDNIH2_5011.
  Acetaldehyde <=> Acetate. Acetaldehyde + NADP+ + H2O <=> Acetate + NADPH + H+ (R00711, EC 1.2.1.-). Catalysed by aldehyde dehydrogenase: GbCGDNIH2_1022.
  Glycolate <=> Glyoxylate. Glycolate + Oxygen <=> Glyoxylate + Hydrogen peroxide (R00475, EC 1.1.3.15). Catalysed by glycolate dehydrogenase FAD-linked subunit: GbCGDNIH2_1230; glycolate dehydrogenase FAD-binding subunit: GbCGDNIH2_1229; glycolate dehydrogenase iron-sulfur subunit: GbCGDNIH2_0886.
  Glycolate <=> Glyoxylate. Glycolate + Acceptor <=> Glyoxylate + Reduced acceptor (R00476, EC 1.1.99.14). Catalysed by glycolate dehydrogenase FAD-linked subunit: GbCGDNIH2_1230; glycolate dehydrogenase FAD-binding subunit: GbCGDNIH2_1229; glycolate dehydrogenase iron-sulfur subunit: GbCGDNIH2_0886.
  Glycolate <=> Glyoxylate. Glycolate + NAD+ <=> Glyoxylate + NADH + H+ (R00717, EC 1.1.1.29). Catalysed by glycerate dehydrogenase: GbCGDNIH2_0049.
  (S)-Malate <=> Glyoxylate. (S)-Malate + CoA <=> Acetyl-CoA + H2O + Glyoxylate (R00472, EC 2.3.3.9). Catalysed by malate synthase: GbCGDNIH2_2371.
  Pyruvate <=> Phosphoenolpyruvate. ATP + Pyruvate <=> ADP + Phosphoenolpyruvate (R00200, EC 2.7.1.40). Catalysed by pyruvate kinase: GbCGDNIH2_0363.
  Pyruvate <=> Acetyl-CoA. Pyruvate + CoA + NAD+ <=> Acetyl-CoA + CO2 + NADH + H+ (R00209, EC 1.2.1.104). Catalysed by pyruvate dehydrogenase E1 component subunit alpha: GbCGDNIH2_1183; pyruvate dehydrogenase E1 component subunit beta: GbCGDNIH2_1184; dihydrolipoyl dehydrogenase: GbCGDNIH2_1187, GbCGDNIH2_2066; pyruvate dehydrogenase E2 component (dihydrolipoyllysine-residue acetyltransferase): GbCGDNIH2_1185.
  Succinate semialdehyde <=> Succinate. Succinate semialdehyde + NAD+ + H2O <=> Succinate + NADH + H+ (R00713, EC 1.2.1.16). Catalysed by succinate-semialdehyde dehydrogenase / glutarate-semialdehyde dehydrogenase: GbCGDNIH2_1537.
  Succinate semialdehyde <=> Succinate. Succinate semialdehyde + NADP+ + H2O <=> Succinate + NADPH + H+ (R00714, EC 1.2.1.16, 1.2.1.79). Catalysed by succinate-semialdehyde dehydrogenase / glutarate-semialdehyde dehydrogenase: GbCGDNIH2_1537.

Name of this pathway: Microbial metabolism in diverse environments - Granulibacter bethesdensis CGDNIH2
KEGG pathway gbh01120
Class: Pathway map
